One subsystem of Path2Models BMID000000140784, a genome-scale metabolic model of Bacillus clausii (strain KSM-K16): 2 reactions and 1 gene.
The model assigns no subsystems; reactions are grouped by the KEGG pathway of their KEGG reaction, so a group may be only a fragment of its pathway. Arrows are two-way because the pipeline did not curate directions.

1. L-tyrosine:2-oxoglutarate aminotransferase, EC 2.6.1.1, 2.6.1.5, 2.6.1.57, 2.6.1.9
   2-oxoglutarate + L-tyrosine zwitterion ⇌ 3-(4-hydroxyphenyl)pyruvate + L-glutamate  (intracellular)
   Genes: ABC1901

2. L-Tyrosine:oxygen oxidoreductase (deaminating), EC 1.4.3.2
   H(+) + H2O + dioxygen + L-tyrosine zwitterion ⇌ H(+) + NH4(+) + 3-(4-hydroxyphenyl)pyruvate + hydrogen peroxide  (intracellular)
   Genes: ABC1901

Subsystem: Isoquinoline alkaloid biosynthesis